380_genome (pavan-kumar-s/community_modelling): rosmarinic acid biosynthesis II
Organism: an organism or community that the file does not name
4 reactions and 1 gene.

1. Phenyllactate:NAD+ oxidoreductase (rxn00997_c0), EC 1.1.1.110, 1.1.1.222
   NAD + PLCT <=> H+ + NADH + Phenylpyruvate  (cytosol)
   Genes: NODE_16_26969_26049
   MetaNetX MNXR106955

2. Phenyllactate:NADP+ oxidoreductase (rxn00998_c0), EC 1.1.1.110, 1.1.1.222
   NADP + PLCT <=> H+ + NADPH + Phenylpyruvate  (cytosol)
   Genes: NODE_16_26969_26049
   MetaNetX MNXR106956

3. 4-hydroxyphenyllactate:NAD+ oxidoreductase (rxn02392_c0), EC 1.1.1.110, 1.1.1.222
   NAD + HPL <=> H+ + NADH + p-hydroxyphenylpyruvate  (cytosol)
   Genes: NODE_16_26969_26049
   KEGG R03336; MetaNetX MNXR94842

4. 4-Hydroxyphenyllactate:NADP+ oxidoreductase (rxn02394_c0), EC 1.1.1.110, 1.1.1.222
   NADP + HPL <=> H+ + NADPH + p-hydroxyphenylpyruvate  (cytosol)
   Genes: NODE_16_26969_26049
   KEGG R03338; MetaNetX MNXR108104